One subsystem of 525263.3 (emmamglass/ProbioticsAndWomensHealth), a genome-scale metabolic model of Corynebacterium lipophiloflavum DSM 44291: 6 reactions and 17 genes.
The model file names no subsystems; reactions are grouped by the subsystem or pathway that their identifiers have in BiGG, VMH, KEGG or MetaCyc, so a group may be only a fragment of its pathway.
The model names genes by KEGG entries, such as alus:STSP2_00020. These are probably homologs, not this organism's own genes.

1. ATP:selenate adenylyltransferase, EC 2.7.7.4
   Selenate + ATP <=> PPi + Adenylylselenate  (cytosol)
   Genes: alus:STSP2_00020 or brk:CWS35_01960 or pht:BLM14_12880 or rpc:RPC_4017 or csan:E3227_05125 or bbt:BBta_6984 or csan:E3227_05130 or xau:Xaut_1400

2. Hydrogen selenide:NADP+ oxidoreductase, EC 1.8.1.-, 1.8.1.9
   Selenite + 3 NADPH + 4 H+ <=> Selenide + 3 H2O + 3 NADP  (cytosol)
   Genes: als:DJ013_09875 or csan:E3227_04095 or psim:KR76_26690 or nad:NCTC11293_04798 or rha:RHA1_ro08878 or hyz:AXW84_19625

3. methaneselenol:NADP+ oxidoreductase, EC 1.8.1.9
   Methylselenic acid + 2 NADPH + 3 H+ <=> Methaneselenol + 2 H2O + 2 NADP  (cytosol)
   Genes: als:DJ013_09875 or csan:E3227_04095 or psim:KR76_26690 or nad:NCTC11293_04798 or rha:RHA1_ro08878 or hyz:AXW84_19625

4. O-phosphorylhomoserine phosphate-lyase (adding selenocysteine), EC 2.5.1.48
   O-Phosphorylhomoserine + Selenocysteine <=> Selenocystathionine + Phosphate  (cytosol)
   Genes: csan:E3227_06390

5. Selenocystathionine L-homocysteine-lyase (deaminating), EC 4.4.1.8
   H2O + Selenocystathionine <=> NH3 + Pyruvate + Selenohomocysteine  (cytosol)
   Genes: csan:E3227_06890

6. 5-methyltetrahydropteroyltri-L-glutamate:L-selenohomocysteine Se-methyltransferase, EC 2.1.1.13, 2.1.1.14
   5-Methyltetrahydropteroyltri-L-glutamate + Selenohomocysteine <=> Selenomethionine + Tetrahydropteroyltri-L-glutamate  (cytosol)
   Genes: csan:E3227_03925

Genes: alus:STSP2_00020, brk:CWS35_01960, pht:BLM14_12880, rpc:RPC_4017, csan:E3227_05125, bbt:BBta_6984, csan:E3227_05130, xau:Xaut_1400, als:DJ013_09875, csan:E3227_04095, psim:KR76_26690, nad:NCTC11293_04798, rha:RHA1_ro08878, hyz:AXW84_19625, csan:E3227_06390, csan:E3227_06890, csan:E3227_03925

Subsystem: Selenocompound metabolism